Lipopolysaccharide biosynthesis in Sulfuricurvum kujiense DSM 16994
Subsystem of KBase model GCF_000183725.1, a genome-scale metabolic model of Sulfuricurvum kujiense DSM 16994. It holds 18 reactions and 12 genes.
The model file names no subsystems; reactions are grouped by the subsystem or pathway that their identifiers have in BiGG, VMH, KEGG or MetaCyc, so a group may be only a fragment of its pathway.

reaction | equation | compartment | EC | gene rule | PMID
rxn02331_c0: phosphoenolpyruvate:D-arabinose-5-phosphate C-(1-carboxyvinyl)transferase (phosphate-hydrolysing, 2-carboxy-2-oxoethyl-forming) | H2O + Phosphoenolpyruvate + D-Arabinose5-phosphate → Phosphate + 3-Deoxy-D-manno-octulosonate8-phosphate | cytosol | 2.5.1.55, 4.1.2.16 | SULKU_RS01595 | -
rxn02404_c0: 3-Deoxy-D-manno-octulosonate-8-phosphate 8-phosphohydrolase | H2O + 3-Deoxy-D-manno-octulosonate8-phosphate → Phosphate + KDO | cytosol | 3.1.3.45 | SULKU_RS07200 | -
rxn02405_c0: CTP:3-deoxy-D-manno-octulosonate cytidylyltransferase | CTP + KDO → PPi + H+ + CMP-KDO | cytosol | 2.7.7.38 | SULKU_RS12040 and SULKU_RS08780 | -
rxn03439_c0: CMP-3-deoxy-D-manno-oct-2-ulosonate:(KDO)-lipid IVA 3-deoxy-D-manno-oct-2-ulosonate transferase | CMP-KDO + KDO-lipid IV(A) ⇌ CMP + H+ + kdo2-lipid iva | cytosol | 2.4.99.13 | SULKU_RS02505 | -
rxn06865_c0: Endotoxin Synthesis (lauroyl transferase) | kdo2-lipid iva + Dodecanoyl-ACP → Lauroyl-KDO2-lipid IV(A) + ACP | cytosol | 2.3.1.-, 2.3.1.241 | - | -
rxn06848_c0: Endotoxin Synthesis (myristoyl transferase) | Lauroyl-KDO2-lipid IV(A) + Myristoyl-ACP → kdo2-lipid a + ACP | cytosol | 2.3.1.- | - | -
rxn03182_c0: CMP-3-deoxy-D-manno-oct-2-ulosonate:lipid IVA 3-deoxy-D-manno-oct-2-ulosonate transferase | CMP-KDO + Lipid IV(A) ⇌ CMP + H+ + KDO-lipid IV(A) | cytosol | 2.4.99.12 | SULKU_RS02505 | -
rxn06729_c0: (R)-3-Hydroxytetradecanoly-[acyl-carrier-protein]:UDP-N-acetyl-glucosamine 3-O-(3-hydroxytetradecanoyl)transferase | UDP-N-acetylglucosamine + H+ + HMA → UDP-3-O-(beta-hydroxymyristoyl)-N-acetylglucosamine + ACP | cytosol | 2.3.1.129 | SULKU_RS09235 | -
rxn03146_c0: UDP-3-O-[(3R)-3-hydroxymyristoyl]-N-acetylglucosamine amidohydrolase | H2O + UDP-3-O-(beta-hydroxymyristoyl)-N-acetylglucosamine ⇌ Acetate + UDP-3-O-(beta-hydroxymyristoyl)-D-glucosamine | cytosol | 3.5.1.108 | SULKU_RS02325 | -
rxn06723_c0: (3R)-3-hydroxymyristoyl-[acyl-carrier protein]:UDP-3-O-[(3R)-3-hydroxymyristoyl]-alpha-D-glucosamine N-acetyltransferase | UDP-3-O-(beta-hydroxymyristoyl)-D-glucosamine + HMA → UDP-2,3-bis(3-hydroxytetradecanoyl)glucosamine + ACP | cytosol | 2.3.1.191 | SULKU_RS07485 | -
rxn03159_c0: UDP-2,3-bis(3-hydroxytetradecanoyl)glucosamine:2,3-bis-(3-hydroxytetradecanoyl)-alpha-D-glucosaminyl-1-phosphate 2,3-bis(3-hydroxytetradecanoyl)-glucosaminyltransferase | UDP-2,3-bis(3-hydroxytetradecanoyl)glucosamine + Lipid X ⇌ UDP + Lipid A disaccharide | cytosol | 2.4.1.182 | SULKU_RS05185 | -
rxn03181_c0: ATP:2,3,2',3'-tetrakis(3-hydroxytetradecanoyl)-D-glucosaminyl-beta-D-1,6-glucosaminyl-alpha-phosphate 4-O'-phosphotransferase | ATP + Lipid A disaccharide ⇌ ADP + H+ + Lipid IV(A) | cytosol | 2.7.1.130 | SULKU_RS07950 | -
rxn03130_c0: UDP-2,3-bis[(3R)-3-hydroxymyristoyl]-alpha-D-glucosamine 2,3-bis[(3R)-3-hydroxymyristoyl]-beta-D-glucosaminyl 1-phosphate phosphohydrolase | H2O + UDP-2,3-bis(3-hydroxytetradecanoyl)glucosamine → 2 H+ + UMP + Lipid X | cytosol | 3.6.1.54 | - | -
rxn03917_c0: D-glycero-beta-D-manno-heptose-7-phosphate aldose-ketose-isomerase | Sedoheptulose7-phosphate → D-Glycero-D-manno-heptose7-phosphate | cytosol | 5.3.1.28 | - | -
rxn03918_c0: ATP:D-glycero-beta-D-manno-heptose 7-phosphate 1-phosphotransferase | ATP + D-Glycero-D-manno-heptose7-phosphate → ADP + H+ + D-Glycero-D-manno-heptose1-7-bisphosphate | cytosol | 2.7.1.167 | - | -
rxn03919_c0: D-glycero-beta-D-manno-heptose 1,7-bisphosphate 7-phosphohydrolase | H2O + D-Glycero-D-manno-heptose1-7-bisphosphate → Phosphate + D-Glycero-D-manno-heptose1-phosphate | cytosol | 3.1.3.82 | SULKU_RS10820 | -
rxn03916_c0: ATP:D-glycero-beta-D-manno-heptose 1-phosphate adenylyltransferase | ATP + D-Glycero-D-manno-heptose1-phosphate → PPi + ADP-D-glycero-D-manno-heptose | cytosol | 2.7.7.70 | - | -
rxn03511_c0: ADP-D-glycero-D-manno-heptose 6-epimerase | ADP-D-glycero-D-manno-heptose ⇌ ADP-L-glycero-D-manno-heptose | cytosol | 5.1.3.20 | SULKU_RS10795 | -

Genes: SULKU_RS07950, SULKU_RS01595, SULKU_RS07200, SULKU_RS10820, SULKU_RS05185, SULKU_RS07485, SULKU_RS02325, SULKU_RS12040, SULKU_RS08780, SULKU_RS02505, SULKU_RS09235, SULKU_RS10795